Serinicoccus-marinus (paromita98/RECONSTRUCTION-OF-GENOME-SCALE-METABOLIC-MODEL): flavin biosynthesis II (archaea)
Organism: Serinicoccus marinus
7 reactions and 1 gene.

reaction | equation | compartment | EC | gene rule | PMID
rxn00122_c0: ATP:FMN adenylyltransferase | ATP + FMN <=> PPi + FAD | cytosol | 2.7.7.2 | - | -
rxn02475_c0: 2,5-Diamino-6-hydroxy-4-(5-phosphoribosylamino)-pyrimidine 2-aminohydrolase | H2O + H+ + 2,5-Diamino-6-(5'-phosphoribosylamino)-4-pyrimidineone => NH3 + 5-Amino-6--5-phosphoribosylaminouracil | cytosol | 3.5.4.26 | - | -
rxn05040_c0: D-ribulose 5-phosphate formate-lyase (L-3,4-dihydroxybutan-2-one 4-phosphate-forming) | D-Ribulose5-phosphate => H+ + Formate + 3-4-dihydroxy-2-butanone4-phosphate | cytosol | 4.1.99.12 | NZ_CP043808_1_2641473_2640247 | -
rxn03080_c0: 5-amino-6-(D-ribitylamino)uracil butanedionetransferase | 4--1-D-Ribitylamino-5-aminouracil + 3-4-dihydroxy-2-butanone4-phosphate <=> 2 H2O + Phosphate + H+ + 6-7-Dimethyl-8--1-D-ribityllumazine | cytosol | 2.5.1.78 | - | -
rxn00048_c0: 6,7-Dimethyl-8-(1-D-ribityl)lumazine:6,7-dimethyl-8-(1-D-ribityl)lumazine 2,3-butanediyltransferase | H+ + 2 6-7-Dimethyl-8--1-D-ribityllumazine => Riboflavin + 4--1-D-Ribitylamino-5-aminouracil | cytosol | 2.5.1.9 | - | -
rxn10506_c0: 2,5-diamino-6-ribitylamino-4(3H)-pyrimidinone 5'-phosphate deaminase | H2O + H+ + 2,5-diamino-6-ribitylamino-4(3H)-pyrimidinone 5'-phosphate => NH3 + 5-Amino-6--5-phosphoribitylaminouracil | cytosol | 3.5.4.26 | - | -
rxn05039_c0: pyrimidine phosphatase | H2O + 5-Amino-6--5-phosphoribitylaminouracil => Phosphate + 4--1-D-Ribitylamino-5-aminouracil | cytosol | 3.1.3.104 | - | -